AGORA2 Anaerotruncus sp G3 2012: genome-scale metabolic model of Anaerotruncus sp G3 2012 (version 2.01)
AGORA2 reconstructs the metabolism of human-associated microbes: drafts from KBase/ModelSEED refined with the DEMETER pipeline (Heinken et al. 2023, PMID 36658342).

The model has 1823 reactions, 1623 metabolites and 599 genes. Metabolites by compartment: cytosol 1171, extracellular space 452.

Subsystems (reactions, genes):
- Exchange/demand reaction: 461, 112
- Transport, extracellular: 454, 85
- Drug metabolism: 171, 2
- Glycerophospholipid metabolism: 155, 15
- Fatty acid synthesis: 98, 11
- Cell wall biosynthesis: 37, 21
- Nucleotide interconversion: 35, 26
- Vitamin B12 metabolism: 25, 14
- Glycolysis/gluconeogenesis: 25, 34
- Peptide metabolism: 18, 2
- Valine, leucine, and isoleucine metabolism: 16, 11
- Methionine and cysteine metabolism: 15, 17
- Ubiquinone and other terpenoid-quinone biosynthesis: 14, 1
- Arginine and proline metabolism: 13, 15
- Pyruvate metabolism: 13, 20
- Glycine, serine, alanine, and threonine metabolism: 13, 22
- Pyrimidine synthesis: 13, 16
- Pentose phosphate pathway: 12, 17
- Purine synthesis: 11, 9
- Terpenoid backbone biosynthesis: 11, 7
- Folate metabolism: 11, 7
- Aminosugar metabolism: 10, 13
- Histidine metabolism: 10, 11
- NAD metabolism: 10, 8
- Phenylalanine metabolism: 9, 9
- Pentose and glucuronate interconversions: 8, 9
- Purine catabolism: 8, 9
- Fatty acid oxidation: 8, 4
- Starch and sucrose metabolism: 8, 5
- Fructose and mannose metabolism: 8, 12
- Vitamin B6 metabolism: 7, 4
- CoA synthesis: 7, 5
- Lysine metabolism: 6, 5
- Alanine and aspartate metabolism: 6, 7
- Citric acid cycle: 6, 9
- Pyrimidine catabolism: 6, 4
- Galactose metabolism: 6, 11
- Urea cycle: 5, 4
- Reactions with no subsystem: 5, 3
- Glutamate metabolism: 5, 6
- Glutathione metabolism: 4, 3
- Heme synthesis: 4, 4
- Cholesterol metabolism: 4, 3
- Bile acid metabolism: 4, 1
- Unassigned: 4, 6
- Glyoxylate and dicarboxylate metabolism: 4, 6
- Propanoate metabolism: 3, 4
- Vitamin B2 metabolism: 3, 2
- Ascorbate and aldarate metabolism: 3, 2
- Plant polysaccharide degradation: 3, 2
- Nucleotide salvage pathway: 3, 2
- Tyrosine metabolism: 3, 5
- Butanoate metabolism: 2, 3
- Benzoate degradation: 2, 2
- Nucleotide sugar metabolism: 2, 3
- Lipopolysaccharide biosynthesis: 2, 2
- ROS detoxification: 2, 2
- Thiamine metabolism: 2, 4
- Methane metabolism: 1, 1
- Tryptophan metabolism: 1, 1
- Biotin metabolism: 1, 4
- Heparan sulfate degradation: 1, 2
- tRNA Charging: 1, 1
- Biosynthesis of siderophore group nonribosomal peptides: 1, 1
- Squalene and cholesterol synthesis: 1, 0
- Oxidative phosphorylation: 1, 1
- Lipoate metabolism: 1, 1
- Sulfur metabolism: 1, 2